One subsystem of 1089544.3 (emmamglass/ProbioticsAndWomensHealth), a genome-scale metabolic model of Amycolatopsis benzoatilytica AK 16/65: 11 reactions and 13 genes.
The model file names no subsystems; reactions are grouped by the subsystem or pathway that their identifiers have in BiGG, VMH, KEGG or MetaCyc, so a group may be only a fragment of its pathway.
The model names genes by KEGG entries, such as amyc:CU254_34485. These are probably homologs, not this organism's own genes.

1. R09307
   (S)-Hemiketal => (S)-4-(3'-acetyl-5'-hydroxy-4'-oxo-1',4'-dihydronapthalen-2'-yl)-3-hydroxybutanoate  (cytosol)
   Genes: amyc:CU254_34485 or stre:GZL_08371

2. R09308, EC 4.2.1.-
   (S)-Hemiketal => H2O + (S)-DNPA  (cytosol)
   Genes: amyc:CU254_34485 or stre:GZL_08371 or amyc:CU254_26650

3. rxn04527
   (S)-DNPA + 2 H+ <=> 5-Deoxodihydrokalafungin  (cytosol)
   Genes: sdv:BN159_2506 or cai:Caci_6496 or sky:D0C37_12035 or stsi:A4E84_25885

4. rxn04550, EC 2.4.1.-
   dTDP-beta-D-mycarose + Premithramycin A2' <=> Premithramycin A3 + dTDP  (cytosol)
   Genes: ag:CAK50784

5. R09343
   2,3-Dehydro-UWM6 => Dehydrorabelomycin + 4 H+  (cytosol)
   Genes: scya:EJ357_34790

6. R09341
   (3R,4aR,12bR)-3,4a,7,8-tetrahydroxy-3-methyl-2,4,5,12b-tetrahydrotetraphene-1,6-dione => Rabelomycin + 5 H+  (cytosol)
   Genes: scya:EJ357_34790

7. R09354
   Plicamycin => 4'-keto-mithramycin + 2 H+  (cytosol)
   Genes: ag:CAK50787

8. epsilon-rhodomycin-T acylhydrolase
   epsilon-Rhodomycin T + H2O <=> 15-Demethoxy-epsilon-rhodomycin + H+ + Methanol  (cytosol)
   Genes: ag:AAA83422

9. R09338
   15-Demethoxy-epsilon-rhodomycin + O2 + 2 GSH + H+ => Rhodomycin B + Oxidized glutathione + H2O + CO2  (cytosol)
   Genes: ag:AAA83421

10. aclacinomycin N:oxygen oxidoreductase, EC 1.1.3.-, 1.1.3.45
   (1R,2R,4S)-2-ethyl-2,7-dihydroxy-1-(methoxycarbonyl)-6,11-dioxo-4-{[2,3,6-trideoxy-4-O-{2,6-dideoxy-4-O-[(2S,5S,6S)-5-hydroxy-6-methyltetrahydro-2H-pyran-2-yl]-alpha-L-lyxo-hexopyranosyl}-3-(dimethylammonio)-alpha-L-lyxo-hexopyranosyl]oxy}-1,2,3,4,6,11-hexahydrotetracen-5-olate + O2 => (1R,2R,4S)-2-ethyl-2,7-dihydroxy-1-(methoxycarbonyl)-6,11-dioxo-4-{[2,3,6-trideoxy-4-O-{2,6-dideoxy-4-O-[(2R,6S)-6-methyl-5-oxotetrahydro-2H-pyran-2-yl]-alpha-L-lyxo-hexopyranosyl}-3-(dimethylammonio)-alpha-L-lyxo-hexopyranosyl]oxy}-1,2,3,4,6,11-hexahydrotetracen-5-olate + H2O2  (cytosol)
   Genes: ag:ABI15166

11. aclacinomycin A:oxygen oxidoreductase, EC 1.3.3.-, 1.3.3.14
   O2 + (1R,2R,4S)-2-ethyl-2,7-dihydroxy-1-(methoxycarbonyl)-6,11-dioxo-4-{[2,3,6-trideoxy-4-O-{2,6-dideoxy-4-O-[(2R,6S)-6-methyl-5-oxotetrahydro-2H-pyran-2-yl]-alpha-L-lyxo-hexopyranosyl}-3-(dimethylammonio)-alpha-L-lyxo-hexopyranosyl]oxy}-1,2,3,4,6,11-hexahydrotetracen-5-olate => (1R,2R,4S)-2-ethyl-2,7-dihydroxy-1-(methoxycarbonyl)-6,11-dioxo-4-{[2,3,6-trideoxy-4-O-{2,6-dideoxy-4-O-[(2R,6S)-6-methyl-5-oxo-5,6-dihydro-2H-pyran-2-yl]-alpha-L-lyxo-hexopyranosyl}-3-(dimethylazaniumyl)-alpha-L-lyxo-hexopyranosyl]oxy}-1,2,3,4,6,11-hexahydrotetracen-5-olate + H2O2  (cytosol)
   Genes: ag:ABI15166

Genes: sdv:BN159_2506, cai:Caci_6496, sky:D0C37_12035, stsi:A4E84_25885, ag:AAA83421, amyc:CU254_34485, stre:GZL_08371, amyc:CU254_26650, ag:CAK50784, scya:EJ357_34790, ag:CAK50787, ag:AAA83422, ag:ABI15166

Subsystem: Biosynthesis of type II polyketide products